bin12.fa_assembly.RAST.mdl (vicru93/Community-scale-metabolic-modelling-in-AD), a genome-scale metabolic model of an organism or community that the file does not name: subsystems with one or two reactions
The model file names no subsystems; reactions are grouped by the subsystem or pathway that their identifiers have in BiGG, VMH, KEGG or MetaCyc, so a group may be only a fragment of its pathway.

Biosynthesis of siderophore group nonribosomal peptides
- H2O + Isochorismate → Pyruvate + 2,3-Dihydroxy-2,3-dihydrobenzoate in the cytosol. Isochorismate pyruvate-hydrolase (EC 3.3.2.1), encoded by bin12.fa_assembly.RAST.CDS.530 and bin12.fa_assembly.RAST.CDS.530_mRNA.

Benzoate degradation
- NADPH + H+ + Acetoacetyl-CoA → NADP + (S)-3-Hydroxybutyryl-CoA in the cytosol. (S)-3-Hydroxybutanoyl-CoA:NADP+ oxidoreductase (EC 1.1.1.157), encoded by bin12.fa_assembly.RAST.CDS.2944_mRNA and bin12.fa_assembly.RAST.CDS.2944.

Streptomycin biosynthesis
- dTDP-4-oxo-6-deoxy-D-glucose ⇌ dTDP-4-oxo-L-rhamnose in the cytosol. dTDP-4-dehydro-6-deoxy-D-glucose 3,5-epimerase (EC 5.1.3.13), encoded by bin12.fa_assembly.RAST.CDS.3366_mRNA and bin12.fa_assembly.RAST.CDS.3366.
- Glucose-1-phosphate + TTP → PPi + dTDPglucose in the cytosol. dTTP:alpha-D-glucose-1-phosphate thymidylyltransferase (EC 2.7.7.24), encoded by bin12.fa_assembly.RAST.CDS.2142_mRNA and bin12.fa_assembly.RAST.CDS.2142 and bin12.fa_assembly.RAST.CDS.3347 and bin12.fa_assembly.RAST.CDS.3347_mRNA.

Amino Acid Metabolism
- H2O + gly-asp-L ⇌ Glycine + L-Aspartate in the cytosol. aminopeptidase (EC 3.4.13.18), encoded by (bin12.fa_assembly.RAST.CDS.3072_mRNA and bin12.fa_assembly.RAST.CDS.3072) or (bin12.fa_assembly.RAST.CDS.1216 and bin12.fa_assembly.RAST.CDS.1216_mRNA).
- H2O + gly-glu-L ⇌ L-Glutamate + Glycine in the cytosol. methionyl aminopeptidase, encoded by (bin12.fa_assembly.RAST.CDS.3072_mRNA and bin12.fa_assembly.RAST.CDS.3072) or (bin12.fa_assembly.RAST.CDS.1216 and bin12.fa_assembly.RAST.CDS.1216_mRNA).

Pentose and glucuronate interconversions
- H2O + 2 NAD + UDP-glucose ⇌ 2 NADH + 3 H+ + UDPglucuronate in the cytosol. UDP-glucose:NAD+ 6-oxidoreductase (EC 1.1.1.22), encoded by bin12.fa_assembly.RAST.CDS.142.

superpathway of (Kdo)2-lipid A biosynthesis
- D-Arabinose5-phosphate ⇌ D-Ribulose5-phosphate in the cytosol. D-arabinose-5-phosphate aldose-ketose-isomerase (EC 5.3.1.13), encoded by bin12.fa_assembly.RAST.CDS.394_mRNA and bin12.fa_assembly.RAST.CDS.394.

(aminomethyl)phosphonate degradation
- H2O + PPi → 2 Phosphate + H+ in the cytosol. diphosphate phosphohydrolase (EC 3.6.1.1), encoded by bin12.fa_assembly.RAST.CDS.215_mRNA and bin12.fa_assembly.RAST.CDS.859 and bin12.fa_assembly.RAST.CDS.215 and bin12.fa_assembly.RAST.CDS.859_mRNA.

Glycerolipid metabolism
- NAD + Glycerol ⇌ NADH + H+ + Glycerone in the cytosol. glycerol:NAD+ 2-oxidoreductase (EC 1.1.1.6), encoded by bin12.fa_assembly.RAST.CDS.1908_mRNA and bin12.fa_assembly.RAST.CDS.1908.

Selenoamino acid metabolism
- H2O + ATP + Selenomethionine → Phosphate + PPi + H+ + Se-Adenosylselenomethionine in the cytosol. ATP:L-selenomethione S-adenosyltransferase (EC 2.5.1.6), encoded by bin12.fa_assembly.RAST.CDS.1025_mRNA and bin12.fa_assembly.RAST.CDS.1025.

poly(ribitol phosphate) wall teichoic acid biosynthesis I (B. subtilis)
- UDP-N-acetyl-D-mannosamine + Undecaprenyl diphospho N-acetyl-glucosamine ⇌ UDP + N-Acetyl-beta-D-mannosaminyl-1,4-N-acetyl-D- glucosaminyldiphosphoundecaprenol in the cytosol. UDP-N-acetyl-D-mannosamine:N-acetyl-beta-D-glucosaminyldiphosphoundecaprenol beta-1,4-N-acetylmannosaminyltransferase (EC 2.4.1.187), encoded by bin12.fa_assembly.RAST.CDS.1803_mRNA and bin12.fa_assembly.RAST.CDS.1803.

L-lysine biosynthesis I
- Pyruvate + L-Aspartate4-semialdehyde → 2 H2O + H+ + Dihydrodipicolinate in the cytosol. L-Aspartate-4-semialdehyde hydro-lyase (adding pyruvate and cyclizing) (EC 4.2.1.52), encoded by bin12.fa_assembly.RAST.CDS.2612 and bin12.fa_assembly.RAST.CDS.1322_mRNA and bin12.fa_assembly.RAST.CDS.1322 and bin12.fa_assembly.RAST.CDS.2612_mRNA.

Carbon fixation in photosynthetic organisms
- Sedoheptulose 1,7-bisphosphate ⇌ Glycerone-phosphate + D-Erythrose4-phosphate in the cytosol. Sedoheptulose 1,7-bisphosphate D-glyceraldehyde-3-phosphate-lyase (EC 4.1.2.-, 4.1.2.13), encoded by bin12.fa_assembly.RAST.CDS.3492_mRNA and bin12.fa_assembly.RAST.CDS.3492.
- D-fructose-6-phosphate + Glyceraldehyde3-phosphate ⇌ D-Xylulose5-phosphate + D-Erythrose4-phosphate in the cytosol. D-Fructose 6-phosphate:D-glyceraldehyde-3-phosphate glycolaldehyde transferase (EC 2.2.1.1), encoded by bin12.fa_assembly.RAST.CDS.1804 and bin12.fa_assembly.RAST.CDS.1599_mRNA and bin12.fa_assembly.RAST.CDS.1804_mRNA and bin12.fa_assembly.RAST.CDS.1599.

Purine and Pyrimidine Biosynthesis
- H+ + dATP + GMP ⇌ GDP + dADP in the cytosol. guanylate kinase (GMP:dATP), encoded by bin12.fa_assembly.RAST.CDS.818_mRNA and bin12.fa_assembly.RAST.CDS.818.

Murein Biosynthesis
- H2O + two linked disacharide pentapeptide and tetrapeptide murein units (uncrosslinked, middle of chain) ⇌ D-Alanine + two linked disacharide tetrapeptide murein units (uncrosslinked, middle of chain) in the cytosol. murein D,D-carboxypeptidase (murein5p4p) (periplasm) (EC 3.4.16.4), encoded by bin12.fa_assembly.RAST.CDS.2875_mRNA and bin12.fa_assembly.RAST.CDS.1909_mRNA and bin12.fa_assembly.RAST.CDS.1317 and bin12.fa_assembly.RAST.CDS.1311 and bin12.fa_assembly.RAST.CDS.1909 and bin12.fa_assembly.RAST.CDS.2875 and bin12.fa_assembly.RAST.CDS.1317_mRNA and bin12.fa_assembly.RAST.CDS.1311_mRNA.
- H2O + two disacharide linked murein units, pentapeptide crosslinked tetrapeptide (A2pm->D-ala) (middle of chain) ⇌ D-Alanine + two disacharide linked murein units, tetrapeptide corsslinked tetrapeptide (A2pm->D-ala) (middle of chain) in the cytosol. murein D,D-carboxypeptidase (murein5px4p) (periplasm) (EC 3.4.16.4), encoded by bin12.fa_assembly.RAST.CDS.2875_mRNA and bin12.fa_assembly.RAST.CDS.1909_mRNA and bin12.fa_assembly.RAST.CDS.1317 and bin12.fa_assembly.RAST.CDS.1311 and bin12.fa_assembly.RAST.CDS.1909 and bin12.fa_assembly.RAST.CDS.2875 and bin12.fa_assembly.RAST.CDS.1317_mRNA and bin12.fa_assembly.RAST.CDS.1311_mRNA.

Biotin metabolism
- ATP + BIOT → PPi + Biotinyl-5-AMP in the cytosol. Biotin:CoA ligase (AMP-forming) (EC 6.3.4.15, 6.2.1.11, 6.3.4.9, 6.3.4.11, 6.3.4.10), encoded by bin12.fa_assembly.RAST.CDS.3092.
- Biotinyl-5-AMP + Apo-[carboxylase] ⇌ AMP + H+ + Holo-[carboxylase] in the cytosol. Biotinyl-5'-AMP:apo-[carboxylase] ligase (AMP-forming) (EC 6.3.4.11, 6.3.4.15, 6.3.4.9, 6.3.4.10), encoded by bin12.fa_assembly.RAST.CDS.3092.

Galactose metabolism
- UDP-glucose ⇌ UDP-galactose in the cytosol. UDPglucose 4-epimerase (EC 5.1.3.2), encoded by bin12.fa_assembly.RAST.CDS.2868 and bin12.fa_assembly.RAST.CDS.13_mRNA and bin12.fa_assembly.RAST.CDS.757_mRNA and bin12.fa_assembly.RAST.CDS.13 and bin12.fa_assembly.RAST.CDS.757 and bin12.fa_assembly.RAST.CDS.2868_mRNA.
- H2O + LACT ⇌ Galactose + ALPHA-D-GLUCOSE in the cytosol. Lactose galactohydrolase (EC 3.2.1.108, 3.2.1.23), encoded by bin12.fa_assembly.RAST.CDS.2978 and bin12.fa_assembly.RAST.CDS.2145_mRNA and bin12.fa_assembly.RAST.CDS.2145 and bin12.fa_assembly.RAST.CDS.3602 and bin12.fa_assembly.RAST.CDS.2978_mRNA.

Taurine and hypotaurine metabolism
- Phosphate + Acetyl-CoA ⇌ CoA + Acetylphosphate in the cytosol. acetyl-CoA:phosphate acetyltransferase (EC 2.3.1.8), encoded by bin12.fa_assembly.RAST.CDS.2781 and bin12.fa_assembly.RAST.CDS.2781_mRNA.

Oxidoreduction of electron transfer metabolites
- NADH [cytosol] + 4.5 H+ [cytosol] + Ubiquinone-8 [cytosol] → NAD [cytosol] + 3.5 H+ [extracellular space] + Ubiquinol-8 [cytosol]. NADH dehydrogenase (ubiquinone-8 & 3.5 protons) (EC 1.6.5.3), encoded by bin12.fa_assembly.RAST.CDS.487 and bin12.fa_assembly.RAST.CDS.487_mRNA and bin12.fa_assembly.RAST.CDS.486_mRNA and bin12.fa_assembly.RAST.CDS.488 and bin12.fa_assembly.RAST.CDS.491_mRNA and bin12.fa_assembly.RAST.CDS.491 and bin12.fa_assembly.RAST.CDS.486 and bin12.fa_assembly.RAST.CDS.350_mRNA and bin12.fa_assembly.RAST.CDS.488_mRNA and bin12.fa_assembly.RAST.CDS.350.

Lipopolysaccharide Biosynthesis / Recycling
- 2 O16 antigen undecaprenyl diphosphate ⇌ Bactoprenyl diphosphate + (O16 antigen)x2 undecaprenyl diphosphate in the cytosol. O16 antigen polymerase (periplasm), encoded by bin12.fa_assembly.RAST.CDS.1894_mRNA and bin12.fa_assembly.RAST.CDS.1894.

Tryptophan metabolism
- H2O + L-Tryptophan → NH3 + Pyruvate + indol in the cytosol. L-tryptophan indole-lyase (deaminating; pyruvate-forming) (EC 4.1.99.1), encoded by bin12.fa_assembly.RAST.CDS.2638 and bin12.fa_assembly.RAST.CDS.2638_mRNA.
- 2-Amino-3-carboxymuconate semialdehyde → H2O + Quinolinate in the cytosol. rxn02989, no gene assigned.

Cysteine Metabolism
- H2O + Adenosine 3-5-bisphosphate → Phosphate + AMP in the cytosol. Adenosine 3',5'-bisphosphate 3'-phosphohydrolase (EC 3.1.3.7), encoded by bin12.fa_assembly.RAST.CDS.199 and bin12.fa_assembly.RAST.CDS.199_mRNA and bin12.fa_assembly.RAST.CDS.1460 and bin12.fa_assembly.RAST.CDS.1460_mRNA.

glycerol degradation V
- Phosphoenolpyruvate + Glycerone ⇌ Pyruvate + Glycerone-phosphate in the cytosol. Phosphoenolpyruvate:glycerone phosphotransferase (EC 2.7.1.121), encoded by bin12.fa_assembly.RAST.CDS.1930_mRNA and bin12.fa_assembly.RAST.CDS.1930.

D-Alanine metabolism
- L-Alanine ⇌ D-Alanine in the cytosol. alanine racemase (EC 5.1.1.1), encoded by bin12.fa_assembly.RAST.CDS.2367_mRNA and bin12.fa_assembly.RAST.CDS.2367.
- ATP + 2 D-Alanine → ADP + Phosphate + H+ + Ala-Ala in the cytosol. D-AlanineD-Alanine ligase (ADP-forming) (EC 6.3.2.4), encoded by bin12.fa_assembly.RAST.CDS.2888_mRNA and bin12.fa_assembly.RAST.CDS.2223 and bin12.fa_assembly.RAST.CDS.2223_mRNA and bin12.fa_assembly.RAST.CDS.2888.

Butanoate metabolism
- ATP + CoA + Acetoacetate → PPi + AMP + H+ + Acetoacetyl-CoA in the cytosol. Acetoacetate:CoA ligase (AMP-forming) (EC 6.2.1.16), encoded by bin12.fa_assembly.RAST.CDS.2060_mRNA and bin12.fa_assembly.RAST.CDS.891 and bin12.fa_assembly.RAST.CDS.891_mRNA and bin12.fa_assembly.RAST.CDS.2060 and bin12.fa_assembly.RAST.CDS.1048_mRNA and bin12.fa_assembly.RAST.CDS.1048.
- 3-Butenoyl-CoA ⇌ Crotonyl-CoA in the cytosol. Vinylacetyl-CoA delta3-delta2-isomerase (EC 5.3.3.3), encoded by bin12.fa_assembly.RAST.CDS.2842.

Starch and sucrose metabolism
- CTP + Glucose-1-phosphate → PPi + CDP-glucose in the cytosol. CTP:alpha-D-glucose-1-phosphate cytidylyltransferase (EC 2.7.7.33), encoded by bin12.fa_assembly.RAST.CDS.1633 and bin12.fa_assembly.RAST.CDS.1633_mRNA.
- H+ + UDPglucuronate → CO2 + UDP-xylose in the cytosol. UDP-D-glucuronate carboxy-lyase (UDP-D-xylose-forming) (EC 4.1.1.35), encoded by bin12.fa_assembly.RAST.CDS.1916_mRNA and bin12.fa_assembly.RAST.CDS.1916.

aerobic respiration I (cytochrome c)
- NADH + H+ + Ubiquinone-8 → NAD + Ubiquinol-8 in the cytosol. dihydronicotinamide adenine dinucleotide-coenzyme Q reductase (EC 1.6.5.9, 1.6.5.3, 1.6.5.2), encoded by (bin12.fa_assembly.RAST.CDS.38 and bin12.fa_assembly.RAST.CDS.38_mRNA) or (bin12.fa_assembly.RAST.CDS.1049_mRNA and bin12.fa_assembly.RAST.CDS.1049).

Sulfur metabolism
- 3-phosphoadenylylsulfate + trdrd → Adenosine 3-5-bisphosphate + H+ + Sulfite + trdox in the cytosol. adenosine 3',5'-bisphosphate,sulfite:oxidized-thioredoxin oxidoreductase (3'-phosphoadenosine-5'-phosphosulfate -forming) (EC 1.8.4.8), encoded by bin12.fa_assembly.RAST.CDS.2660 and bin12.fa_assembly.RAST.CDS.2488 and bin12.fa_assembly.RAST.CDS.437.

enterobacterial common antigen biosynthesis
- UDP-N-acetylglucosamine + Undecaprenylphosphate ⇌ UMP + Undecaprenyl diphospho N-acetyl-glucosamine in the cytosol. UDP-N-acetyl-D-glucosamine:undecaprenyl-phosphate N-acetyl-D-glucosamine phosphotransferase (EC 2.7.8.33), encoded by bin12.fa_assembly.RAST.CDS.1703 and bin12.fa_assembly.RAST.CDS.1703_mRNA.

Carotenoid biosynthesis
- 7,9,7',9'-Tetra-cis-lycopene ⇌ Lycopene in the cytosol. 7,9,7',9'-tetracis-lycopene cis-trans-isomerase (EC 5.2.1.13, 5.2.1.-), encoded by bin12.fa_assembly.RAST.CDS.1462 and bin12.fa_assembly.RAST.CDS.1462_mRNA.

beta-Alanine metabolism
- L-Aspartate + H+ → CO2 + beta-Alanine in the cytosol. L-aspartate 1-carboxy-lyase (beta-alanine-forming) (EC 4.1.1.11, 4.1.1.15), encoded by bin12.fa_assembly.RAST.CDS.3168_mRNA and bin12.fa_assembly.RAST.CDS.3168.
- ATP + beta-Alanine + Pantoate → PPi + AMP + 2 H+ + PAN in the cytosol. (R)-Pantoate:beta-alanine ligase (AMP-forming) (EC 6.3.2.1), encoded by bin12.fa_assembly.RAST.CDS.2404_mRNA and bin12.fa_assembly.RAST.CDS.2404.

long-chain fatty acid activation
- ATP + CoA + ocdca → PPi + AMP + H+ + strcoa in the cytosol. acyl-coenzyme A ligase (EC 6.2.1.3), encoded by bin12.fa_assembly.RAST.CDS.2060_mRNA and bin12.fa_assembly.RAST.CDS.891 and bin12.fa_assembly.RAST.CDS.891_mRNA and bin12.fa_assembly.RAST.CDS.2060 and bin12.fa_assembly.RAST.CDS.1048_mRNA and bin12.fa_assembly.RAST.CDS.1048.
- ATP + CoA + Myristic acid → PPi + AMP + H+ + Myristoyl-CoA in the cytosol. acyl-coenzyme A ligase (EC 6.2.1.3), encoded by bin12.fa_assembly.RAST.CDS.2060_mRNA and bin12.fa_assembly.RAST.CDS.891 and bin12.fa_assembly.RAST.CDS.891_mRNA and bin12.fa_assembly.RAST.CDS.2060 and bin12.fa_assembly.RAST.CDS.1048_mRNA and bin12.fa_assembly.RAST.CDS.1048.

9-decynoate biosynthesis
- ATP + Decanoate + ACP → PPi + AMP + H+ + Decanoyl-ACP in the cytosol. acyl-[acyl-carrier-protein] synthetase  (n-C10:0) (EC 6.2.1.20), encoded by bin12.fa_assembly.RAST.CDS.3040 and bin12.fa_assembly.RAST.CDS.2742_mRNA and bin12.fa_assembly.RAST.CDS.3040_mRNA and bin12.fa_assembly.RAST.CDS.2742.

Cofactor and Prosthetic Group Metabolism
- H2O2 + trdrd → 2 H2O + trdox in the cytosol. hydrogen peroxide reductase (thioredoxin) (EC 1.11.1.-), encoded by bin12.fa_assembly.RAST.CDS.3290 and bin12.fa_assembly.RAST.CDS.3290_mRNA.

Fatty acid activation
- ATP + CoA + octadecenoate → PPi + AMP + Octadecenoyl-CoA in the cytosol. fatty-acid--CoA ligase (octadecenoate), encoded by bin12.fa_assembly.RAST.CDS.2060_mRNA and bin12.fa_assembly.RAST.CDS.891 and bin12.fa_assembly.RAST.CDS.891_mRNA and bin12.fa_assembly.RAST.CDS.2060 and bin12.fa_assembly.RAST.CDS.1048_mRNA and bin12.fa_assembly.RAST.CDS.1048.

Nucleotide Salvage Pathway
- H2O + TTP → PPi + 2 H+ + dTMP in the cytosol. Nucleoside triphosphate pyrophosphorylase (dttp) (EC 3.6.1.-), encoded by bin12.fa_assembly.RAST.CDS.1723_mRNA and bin12.fa_assembly.RAST.CDS.2992_mRNA and bin12.fa_assembly.RAST.CDS.2992 and bin12.fa_assembly.RAST.CDS.1723.
- H2O + ATP + H+ → NH3 + ITP in the cytosol. ATP aminohydrolase (EC 3.5.4.18), no gene assigned.

Vitamin B6 metabolism
- 2-Oxoglutarate + 4-(Phosphonooxy)-threonine ⇌ L-Glutamate + 2-Oxo-3-hydroxy-4-phosphobutanoate in the cytosol. O-Phospho-4-hydroxy-L-threonine:2-oxoglutarate aminotransferase (EC 2.6.1.52), encoded by bin12.fa_assembly.RAST.CDS.2777_mRNA and bin12.fa_assembly.RAST.CDS.2777.
- L-Glutamine + Glyceraldehyde3-phosphate + D-Ribulose5-phosphate → 3 H2O + Phosphate + Pyridoxal phosphate + L-Glutamate + H+ in the cytosol. Pyridoxal 5-phosphate synthase, no gene assigned.

Phenylalanine metabolism
- 2-Oxoglutarate + L-Phenylalanine ⇌ L-Glutamate + Phenylpyruvate in the cytosol. L-Phenylalanine:2-oxoglutarate aminotransferase (EC 2.6.1.58, 2.6.1.9, 2.6.1.57, 2.6.1.5, 2.6.1.1), encoded by bin12.fa_assembly.RAST.CDS.817 and bin12.fa_assembly.RAST.CDS.817_mRNA and bin12.fa_assembly.RAST.CDS.1319 and bin12.fa_assembly.RAST.CDS.1319_mRNA.
- NAD + CoA + Acetaldehyde → NADH + Acetyl-CoA + H+ in the cytosol. acetaldehyde:NAD+ oxidoreductase (CoA-acetylating) (EC 1.2.1.10), no gene assigned.

Pyruvate metabolism
- (R)-S-Lactoylglutathione ⇌ GSH + 2-Oxopropanal in the cytosol. (R)-S-Lactoylglutathione methylglyoxal-lyase (isomerizing) (EC 4.4.1.5), encoded by bin12.fa_assembly.RAST.CDS.1093_mRNA and bin12.fa_assembly.RAST.CDS.1093.
- NADH + Pyruvate + H+ → NAD + D-Lactate in the cytosol. (R)-Lactate:NAD+ oxidoreductase (EC 1.1.1.28), no gene assigned.

thiazole biosynthesis II (aerobic bacteria)
- ATP + C-terminal Gly-Gly residue → PPi + Adenylated-ThiS-Proteins in the cytosol. ATP:[ThiS] adenylyltransferase (EC 2.7.7.73), encoded by bin12.fa_assembly.RAST.CDS.3177_mRNA and bin12.fa_assembly.RAST.CDS.3177.

superpathway of branched chain amino acid biosynthesis
- NADP + (2R)-2,3-dihydroxy-3-methylbutanoate ⇌ NADPH + H+ + (2S)-2-hydroxy-2-methyl-3-oxobutanoate in the cytosol. (R)-2,3-Dihydroxy-3-methylbutanoate:NADP+ oxidoreductase (isomerizing) (EC 1.1.1.86), encoded by bin12.fa_assembly.RAST.CDS.861_mRNA and bin12.fa_assembly.RAST.CDS.861.

ATP biosynthesis
- ADP [cytosol] + Phosphate [cytosol] + 4 H+ [extracellular space] ⇌ H2O [cytosol] + ATP [cytosol] + 3 H+ [cytosol]. F(1)-ATPase (EC 7.1.2.2, 3.6.3.14), encoded by bin12.fa_assembly.RAST.CDS.1516_mRNA and bin12.fa_assembly.RAST.CDS.1520 and bin12.fa_assembly.RAST.CDS.1517 and bin12.fa_assembly.RAST.CDS.2998_mRNA and bin12.fa_assembly.RAST.CDS.2998 and bin12.fa_assembly.RAST.CDS.1111_mRNA and bin12.fa_assembly.RAST.CDS.1518_mRNA and bin12.fa_assembly.RAST.CDS.3449_mRNA and bin12.fa_assembly.RAST.CDS.1057 and bin12.fa_assembly.RAST.CDS.3449 and bin12.fa_assembly.RAST.CDS.1516 and bin12.fa_assembly.RAST.CDS.1518 and bin12.fa_assembly.RAST.CDS.1057_mRNA and bin12.fa_assembly.RAST.CDS.593_mRNA and bin12.fa_assembly.RAST.CDS.1111 and bin12.fa_assembly.RAST.CDS.1520_mRNA and bin12.fa_assembly.RAST.CDS.2997_mRNA and bin12.fa_assembly.RAST.CDS.593 and bin12.fa_assembly.RAST.CDS.2997 and bin12.fa_assembly.RAST.CDS.1517_mRNA.

thiamine diphosphate biosynthesis I (E. coli)
- 2 H+ + 4-Amino-2-methyl-5-diphosphomethylpyrimidine + (2R,5Z)-4-methyl-5-[2-(phosphonatooxy)ethylidene]-2,5-dihydro-1,3-thiazole-2-carboxylate → CO2 + PPi + Thiamine phosphate in the cytosol. thiamin phosphate synthase (EC 2.5.1.3), encoded by bin12.fa_assembly.RAST.CDS.2730_mRNA and bin12.fa_assembly.RAST.CDS.2730.

thiazole biosynthesis I (facultative anaerobic bacteria)
- NADPH + S-Adenosyl-L-methionine + L-Tyrosine → NADP + L-Methionine + p-Cresol + 5'-Deoxyadenosine + Iminoglycine in the cytosol. [c0] (EC 4.1.99.19), encoded by bin12.fa_assembly.RAST.CDS.2076 and bin12.fa_assembly.RAST.CDS.1249_mRNA and bin12.fa_assembly.RAST.CDS.2076_mRNA and bin12.fa_assembly.RAST.CDS.1249.

ARG transport
- L-Arginine [extracellular space] + Ornithine [cytosol] ⇌ L-Arginine [cytosol] + Ornithine [extracellular space]. arginine/ornithine antiporter (periplasm), encoded by bin12.fa_assembly.RAST.CDS.3574 and bin12.fa_assembly.RAST.CDS.2049_mRNA and bin12.fa_assembly.RAST.CDS.1076 and bin12.fa_assembly.RAST.CDS.1076_mRNA and bin12.fa_assembly.RAST.CDS.3574_mRNA and bin12.fa_assembly.RAST.CDS.2049.

arsenic detoxification (yeast)
- H+ [extracellular space] + Arsenite [cytosol] ⇌ H+ [cytosol] + Arsenite [extracellular space]. arsenite:proton antiport, encoded by bin12.fa_assembly.RAST.CDS.2476.

thioredoxin pathway
- NADP + Red-Thioredoxin ⇌ NADPH + H+ + Ox-Thioredoxin in the cytosol. NADPH-thioredoxin reductase (EC 1.8.1.9), encoded by bin12.fa_assembly.RAST.CDS.2697 and bin12.fa_assembly.RAST.CDS.2697_mRNA and bin12.fa_assembly.RAST.CDS.681_mRNA and bin12.fa_assembly.RAST.CDS.681.

glycogen degradation I
- Phosphate + Maltotetraose ⇌ Glucose-1-phosphate + Amylotriose in the cytosol. maltodextrin phosphorylase (EC 2.4.1.1), encoded by bin12.fa_assembly.RAST.CDS.2843_mRNA and bin12.fa_assembly.RAST.CDS.2843.

Nitrogen metabolism
- 2 H+ + Carbamate → CO2 + NH3 in the cytosol. carbamate hydro-lyase (EC 3.5.1.110, 4.2.1.104), no gene assigned.
- H2O + CO2 → H+ + H2CO3 in the cytosol. carbonate hydro-lyase (carbon-dioxide-forming) (EC 4.2.1.1), no gene assigned.

Transport, Outer Membrane Porin
- O2 [extracellular space] → O2 [cytosol]. O2 transport via diffusion, no gene assigned.

aminopropanol phosphate biosynthesis II
- H+ + L-2-Amino-acetoacetate → CO2 + Aminoacetone in the cytosol. L-2-amino-3-oxobutanoate decarboxylation (spontaneous), no gene assigned.

Transport, Mitochondrial
- CO2 [extracellular space] ⇌ CO2 [cytosol]. CO2 transporter via diffusion, no gene assigned.

L-lysine degradation VII
- H2O2 + 2-Oxo-6-aminocaproate → H2O + CO2 + 5-Aminopentanoate in the cytosol. RXN-8243, no gene assigned.

Citric Acid Cycle
- Citrate → Isocitrate in the cytosol. citrate hydroxymutase (EC 4.2.1.3), no gene assigned.

Methionine Metabolism
- L-Serine + Homocysteine → H2O + Cystathionine in the cytosol. L-Serine hydro-lyase (adding homocysteine) (EC 4.2.1.22), no gene assigned.

Threonine and Lysine Metabolism
- NADPH + NH3 + 2 H+ + tetrahydrodipicolinate → NADP + meso-2,6-Diaminopimelate in the cytosol. diaminopimelate dehydrogenase, no gene assigned.

iron reduction and absorption
- NADH + 2 fe3 → NAD + H+ + 2 Fe2+ in the cytosol. Fe2+:NAD+ oxidoreductase (EC 1.16.1.7), no gene assigned.

Synthesis and degradation of ketone bodies
- H2O + Acetyl-CoA + Acetoacetyl-CoA → HMG-CoA + CoA + H+ in the cytosol. acetyl-CoA:acetoacetyl-CoA C-acetyltransferase (thioester-hydrolysing, carboxymethyl-forming) (EC 2.3.3.10, 4.1.3.5), no gene assigned.

Fatty Acid Metabolism
- 2 NADPH + 3 H+ + Malonyl-CoA + Palmitate → H2O + 2 NADP + CoA + CO2 + ocdca in the cytosol. fatty acid synthase (n-C18:0), no gene assigned.

rubber biosynthesis
- Isopentenyldiphosphate + Farnesyldiphosphate → trans,trans,cis-Geranylgeranyl diphosphate + PPi + H+ in the cytosol. Farnesyl diphosphate:Isopentenyl diphosphate farnesyl cistransferase (EC 2.5.1.-), no gene assigned.

Transport, Nuclear
- 2-Oxoglutarate [extracellular space] + H+ [extracellular space] → 2-Oxoglutarate [cytosol] + H+ [cytosol]. Transport of a-ketoglutarate, extracellular (EC 2.A.1.6.-), no gene assigned.

Transport, Peroxisomal
- H+ [extracellular space] + L-Tyrosine [extracellular space] → H+ [cytosol] + L-Tyrosine [cytosol]. TYRt6 (EC 2.A.3.1.-), no gene assigned.